Alanine biosynthesis in Photorhabdus laumondii subsp. laumondii TTO1
Subsystem of Photorhabdus_luminescens_subsp._laumondii_TTO1_SEED_model (yw595/SEED), a genome-scale metabolic model of Photorhabdus laumondii subsp. laumondii TTO1. It holds 3 reactions and 6 genes.

1. L-Valine:pyruvate aminotransferase, EC 2.6.1.66
   Pyruvate + L-Valine <=> L-Alanine + 3-Methyl-2-oxobutanoate  (cytosol)
   Genes: peg.277

2. L-Alanine racemase, EC 5.1.1.1
   L-Alanine <=> D-Alanine  (cytosol)
   Genes: (peg.2420) or (peg.4154)

3. L-Valine:2-oxoglutarate aminotransferase, EC 2.6.1.6
   2-Oxoglutarate + L-Valine <=> L-Glutamate + 3-Methyl-2-oxobutanoate  (cytosol)
   Genes: (peg.1360) or (peg.2898) or (peg.4468)